Selenoamino acid metabolism in Enterococcus faecium TC 6
Subsystem of AGORA2 Enterococcus faecium TC 6, a genome-scale metabolic model of Enterococcus faecium TC 6, version 2.01. It holds 4 reactions and 9 genes.

reaction | equation | compartment | EC | gene rule | PMID
Cystathionine Gamma-Lyase | H2O + selenomethionine <=> 2-Oxobutanoate + Methaneselenol + Ammonium | cytosol | 4.4.1.1 | 565666.3.1627.peg | -
Se-Adenosylselenohomocysteine Hydrolase | H2O + Se-Adenosylselenohomocysteine => Adenosine + Selenohomocysteine | cytosol | 3.3.1.1 | WP_002298881.1 or WP_002300333.1 or WP_002298485.1 or EFZG_RS14970 | -
Selanocystathionine Beta-Synthase | Selenohomocysteine + L-serine => H2O + Selenocystathionine | cytosol | 4.2.1.22 | EFZG_RS15170 | -
selenocysteine synthase | Selenophosphate + L-Seryl-tRNA(Sec) => H+ + phosphate + L-Selenocysteinyl-tRNA(Sec) | cytosol | 2.9.1.1 | EFZG_RS12190 or WP_002325841.1 or EFZG_RS16770 | -

Genes: 565666.3.1627.peg, WP_002298881.1, WP_002300333.1, WP_002298485.1, EFZG_RS14970, EFZG_RS12190, WP_002325841.1, EFZG_RS16770, EFZG_RS15170